AGORA2 Escherichia coli PA23: Transport, periplasmatic (part 5 of 6)
Organism: Escherichia coli PA23
1129 reactions.

756. 3-(n-Morpholino)Propanesulfonic Acid diffusion extracellular to periplasm (MOPStex)
   3-(n-Morpholino)Propanesulfonic Acid [extracellular space] ⇌ 3-(n-Morpholino)Propanesulfonic Acid [periplasm]

757. MOPS transport via ABC system, periplasmatic (MOPSabcpp)
   ATP [cytosol] + H2O [cytosol] + 3-(n-Morpholino)Propanesulfonic Acid [periplasm] → ADP [cytosol] + H+ [cytosol] + 3-(n-Morpholino)Propanesulfonic Acid [cytosol] + phosphate [cytosol]

758. Menaquinone 7 secretion, periplasmatic (MQN7tepp)
   Menaquinone 7 [cytosol] → Menaquinone 7 [periplasm]

759. Menaquinone 7 diffusion extracellular to periplasm (MQN7tex)
   Menaquinone 7 [extracellular space] ⇌ Menaquinone 7 [periplasm]

760. Morphine 3-Glucuronide diffusion extracellular to periplasm (MRPHN_3GLCtex)
   Morphine 3-Glucuronide [extracellular space] ⇌ Morphine 3-Glucuronide [periplasm]

761. Glucuronate transport in via proton symport Morphine 3-Glucuronide, periplasmatic (MRPHN_3GLCt2pp)
   H+ [periplasm] + Morphine 3-Glucuronide [periplasm] → H+ [cytosol] + Morphine 3-Glucuronide [cytosol]

762. Morphine 6-Glucuronide diffusion extracellular to periplasm (MRPHN_6GLCtex)
   Morphine 6-Glucuronide [extracellular space] ⇌ Morphine 6-Glucuronide [periplasm]

763. Glucuronate transport in via proton symport Morphine 6-Glucuronide, periplasmatic (MRPHN_6GLCt2pp)
   H+ [periplasm] + Morphine 6-Glucuronide [periplasm] → H+ [cytosol] + Morphine 6-Glucuronide [cytosol]

764. beta-glucuronidase reaction product export Morphine, periplasmatic (MRPHNtepp)
   Morphine [cytosol] → Morphine [periplasm]

765. Morphine diffusion extracellular to periplasm (MRPHNtex)
   Morphine [extracellular space] ⇌ Morphine [periplasm]

766. methanesulfonate diffusion extracellular to periplasm (MSO3tex)
   methanesulfonate [extracellular space] ⇌ methanesulfonate [periplasm]

767. methanesulfonate transport via ABC system (periplasm), periplasmatic (MSO3abcpp)
   ATP [cytosol] + H2O [cytosol] + methanesulfonate [periplasm] → ADP [cytosol] + H+ [cytosol] + methanesulfonate [cytosol] + phosphate [cytosol]

768. Transport of Thf, Extracellular , periplasmatic (MTHFTepp)
   5-Methyltetrahydrofolate [cytosol] → 5-Methyltetrahydrofolate [periplasm]

769. Metronidazole Beta-D-Glucuronide diffusion extracellular to periplasm (MTZ_GLCtex)
   Metronidazole Beta-D-Glucuronide [extracellular space] ⇌ Metronidazole Beta-D-Glucuronide [periplasm]

770. Glucuronate transport in via proton symport Metronidazole Beta-D-Glucuronide, periplasmatic (MTZ_GLCt2pp)
   H+ [periplasm] + Metronidazole Beta-D-Glucuronide [periplasm] → H+ [cytosol] + Metronidazole Beta-D-Glucuronide [cytosol]

771. beta-glucuronidase reaction product export Metronidazole, periplasmatic (MTZtepp)
   Metronidazole [cytosol] → Metronidazole [periplasm]

772. Metronidazole diffusion extracellular to periplasm (MTZtex)
   Metronidazole [extracellular space] ⇌ Metronidazole [periplasm]

773. Sodium diffusion extracellular to periplasm (NA1tex)
   Sodium [extracellular space] ⇌ Sodium [periplasm]

774. Nicotinic acid transport by proton symport reversible, periplasmatic (NACt2rpp)
   H+ [cytosol] + Nicotinate [cytosol] ⇌ H+ [periplasm] + Nicotinate [periplasm]

775. Nicotinate diffusion extracellular to periplasm (NACtex)
   Nicotinate [extracellular space] ⇌ Nicotinate [periplasm]

776. Sodium Proton Antiporter (H:Na Is 1:1), periplasmatic (NAt3_1pp)
   H+ [periplasm] + Sodium [cytosol] ⇌ H+ [cytosol] + Sodium [periplasm]

777. Nicotinamide transport by proton symport reversible, periplasmatic (NCAMt2rpp)
   H+ [cytosol] + Nicotinamide [cytosol] ⇌ H+ [periplasm] + Nicotinamide [periplasm]

778. Nicotinamide diffusion extracellular to periplasm (NCAMtex)
   Nicotinamide [extracellular space] ⇌ Nicotinamide [periplasm]

779. Nitrosochloramphenicol diffusion extracellular to periplasm (NCHLPHNCLtex)
   Nitrosochloramphenicol [extracellular space] ⇌ Nitrosochloramphenicol [periplasm]

780. Transport of Ammonium ion, periplasmatic (NH4tbpp)
   Ammonium [periplasm] ⇌ Ammonium [cytosol]

781. Ammonium diffusion extracellular to periplasm (NH4tex)
   Ammonium [extracellular space] ⇌ Ammonium [periplasm]

782. NMN diffusion extracellular to periplasm (NMNtex)
   NMN [extracellular space] ⇌ NMN [periplasm]

783. NMN permease, periplasmatic (NMNPpp)
   NMN [periplasm] → NMN [cytosol]

784. Nitrite diffusion extracellular to periplasm (NO2tex)
   Nitrite [extracellular space] ⇌ Nitrite [periplasm]

785. nitrite transport in via proton symport, irreversible, periplasmatic (NO2t2pp)
   H+ [periplasm] + Nitrite [periplasm] → H+ [cytosol] + Nitrite [cytosol]

786. nitrate transport in via nitrite antiport, periplasmatic (NO3t7pp)
   Nitrite [cytosol] + Nitrate [periplasm] → Nitrite [periplasm] + Nitrate [cytosol]

787. Nitrate diffusion extracellular to periplasm (NO3tex)
   Nitrate [extracellular space] ⇌ Nitrate [periplasm]

788. nitrate transport via ABC system, periplasmatic (NO3abcpp), EC 3.6.3.26
   ATP [cytosol] + H2O [cytosol] + Nitrate [periplasm] → ADP [cytosol] + H+ [cytosol] + Nitrate [cytosol] + phosphate [cytosol]

789. Nisoldipine (M5) Glucuronide diffusion extracellular to periplasm (NSLDP_M5_GLCtex)
   Nisoldipine (M5) Glucuronide [extracellular space] ⇌ Nisoldipine (M5) Glucuronide [periplasm]

790. Glucuronate transport in via proton symport Nisoldipine (M5) Glucuronide, periplasmatic (NSLDP_M5_GLCt2pp)
   H+ [periplasm] + Nisoldipine (M5) Glucuronide [periplasm] → H+ [cytosol] + Nisoldipine (M5) Glucuronide [cytosol]

791. beta-glucuronidase reaction product export Nisoldipine (M5), periplasmatic (NSLDP_M5tepp)
   Nisoldipine (M5) [cytosol] → Nisoldipine (M5) [periplasm]

792. Nisoldipine (M5) diffusion extracellular to periplasm (NSLDP_M5tex)
   Nisoldipine (M5) [extracellular space] ⇌ Nisoldipine (M5) [periplasm]

793. Norverapamil Glucuronide diffusion extracellular to periplasm (NVERP_GLCtex)
   Norverapamil Glucuronide [extracellular space] ⇌ Norverapamil Glucuronide [periplasm]

794. Glucuronate transport in via proton symport Norverapamil Glucuronide, periplasmatic (NVERP_GLCt2pp)
   H+ [periplasm] + Norverapamil Glucuronide [periplasm] → H+ [cytosol] + Norverapamil Glucuronide [cytosol]

795. Norverapamil diffusion extracellular to periplasm (NVERPtex)
   Norverapamil [extracellular space] ⇌ Norverapamil [periplasm]

796. Nitrazepam, Benzalin, Neozepam diffusion extracellular to periplasm (NZPtex)
   Nitrazepam, Benzalin, Neozepam [extracellular space] ⇌ Nitrazepam, Benzalin, Neozepam [periplasm]

797. N-Hydroxylated Phenacetin Glucuronide diffusion extracellular to periplasm (N_OH_PHTN_GLCtex)
   N-Hydroxylated Phenacetin Glucuronide [extracellular space] ⇌ N-Hydroxylated Phenacetin Glucuronide [periplasm]

798. Glucuronate transport in via proton symport N-Hydroxylated Phenacetin Glucuronide, periplasmatic (N_OH_PHTN_GLCt2pp)
   N-Hydroxylated Phenacetin Glucuronide [periplasm] + H+ [periplasm] → N-Hydroxylated Phenacetin Glucuronide [cytosol] + H+ [cytosol]

799. beta-glucuronidase reaction product export N-Hydroxylated Phenacetin, periplasmatic (N_OH_PHTNtepp)
   N-Hydroxylated Phenacetin [cytosol] → N-Hydroxylated Phenacetin [periplasm]

800. N-Hydroxylated Phenacetin diffusion extracellular to periplasm (N_OH_PHTNtex)
   N-Hydroxylated Phenacetin [extracellular space] ⇌ N-Hydroxylated Phenacetin [periplasm]

801. O2 transport in via diffusion, periplasmatic (O2t5ipp)
   O2 [periplasm] → O2 [cytosol]

802. O2 diffusion extracellular to periplasm (O2tex)
   O2 [extracellular space] ⇌ O2 [periplasm]

803. octadecanoate (n-C18:0) diffusion extracellular to periplasm (OCDCAtex)
   octadecanoate (n-C18:0) [extracellular space] ⇌ octadecanoate (n-C18:0) [periplasm]

804. Octadecanoate transport via proton symport, periplasmatic (OCDCAt2pp)
   H+ [periplasm] + octadecanoate (n-C18:0) [periplasm] → H+ [cytosol] + octadecanoate (n-C18:0) [cytosol]

805. O-Desmethylepigalantamine Glucuronide diffusion extracellular to periplasm (ODSM_EGLTMN_GLCtex)
   O-Desmethylepigalantamine Glucuronide [extracellular space] ⇌ O-Desmethylepigalantamine Glucuronide [periplasm]

806. Glucuronate transport in via proton symport O-Desmethylepigalantamine Glucuronide, periplasmatic (ODSM_EGLTMN_GLCt2pp)
   H+ [periplasm] + O-Desmethylepigalantamine Glucuronide [periplasm] → H+ [cytosol] + O-Desmethylepigalantamine Glucuronide [cytosol]

807. beta-glucuronidase reaction product export O-Desmethylepigalantamine, periplasmatic (ODSM_EGLTMNtepp)
   O-Desmethylepigalantamine [cytosol] → O-Desmethylepigalantamine [periplasm]

808. O-Desmethylepigalantamine diffusion extracellular to periplasm (ODSM_EGLTMNtex)
   O-Desmethylepigalantamine [extracellular space] ⇌ O-Desmethylepigalantamine [periplasm]

809. O-Desmethylgalantamine Glucuronide diffusion extracellular to periplasm (ODSM_GLTMN_GLCtex)
   O-Desmethylgalantamine Glucuronide [extracellular space] ⇌ O-Desmethylgalantamine Glucuronide [periplasm]

810. Glucuronate transport in via proton symport O-Desmethylgalantamine Glucuronide, periplasmatic (ODSM_GLTMN_GLCt2pp)
   H+ [periplasm] + O-Desmethylgalantamine Glucuronide [periplasm] → H+ [cytosol] + O-Desmethylgalantamine Glucuronide [cytosol]

811. beta-glucuronidase reaction product export O-Desmethylgalantamine, periplasmatic (ODSM_GLTMNtepp)
   O-Desmethylgalantamine [cytosol] → O-Desmethylgalantamine [periplasm]

812. O-Desmethylgalantamine diffusion extracellular to periplasm (ODSM_GLTMNtex)
   O-Desmethylgalantamine [extracellular space] ⇌ O-Desmethylgalantamine [periplasm]

813. Etravarine Monohydroxylated Glucuronide (M7) diffusion extracellular to periplasm (OH_ETR_GLCtex)
   Etravarine Monohydroxylated Glucuronide (M7) [extracellular space] ⇌ Etravarine Monohydroxylated Glucuronide (M7) [periplasm]

814. Glucuronate transport in via proton symport Etravarine Monohydroxylated Glucuronide (M7), periplasmatic (OH_ETR_GLCt2pp)
   H+ [periplasm] + Etravarine Monohydroxylated Glucuronide (M7) [periplasm] → H+ [cytosol] + Etravarine Monohydroxylated Glucuronide (M7) [cytosol]

815. beta-glucuronidase reaction product export Etravarine Monohydroxylated (M1  M2  M3), periplasmatic (OH_ETRtepp)
   Etravarine Monohydroxylated (M1, M2, M3) [cytosol] → Etravarine Monohydroxylated (M1, M2, M3) [periplasm]

816. Etravarine Monohydroxylated (M1, M2, M3) diffusion extracellular to periplasm (OH_ETRtex)
   Etravarine Monohydroxylated (M1, M2, M3) [extracellular space] ⇌ Etravarine Monohydroxylated (M1, M2, M3) [periplasm]

817. Phenobarbital O-Glucuronide diffusion extracellular to periplasm (OH_PBL_GLCtex)
   Phenobarbital O-Glucuronide [extracellular space] ⇌ Phenobarbital O-Glucuronide [periplasm]

818. Glucuronate transport in via proton symport Phenobarbital O-Glucuronide, periplasmatic (OH_PBL_GLCt2pp)
   H+ [periplasm] + Phenobarbital O-Glucuronide [periplasm] → H+ [cytosol] + Phenobarbital O-Glucuronide [cytosol]

819. beta-glucuronidase reaction product export P-Hydroxyphenobarbital, periplasmatic (OH_PBLtepp)
   P-Hydroxyphenobarbital [cytosol] → P-Hydroxyphenobarbital [periplasm]

820. P-Hydroxyphenobarbital diffusion extracellular to periplasm (OH_PBLtex)
   P-Hydroxyphenobarbital [extracellular space] ⇌ P-Hydroxyphenobarbital [periplasm]

821. phenylacetate diffusion extracellular to periplasm (PACtex)
   phenylacetate [extracellular space] ⇌ phenylacetate [periplasm]

822. phenylacetate transport in via proton symporter, periplasmatic (PACt2rpp)
   H+ [periplasm] + phenylacetate [periplasm] ⇌ H+ [cytosol] + phenylacetate [cytosol]

823. Lead diffusion extracellular to periplasm (PBtex)
   Lead [extracellular space] ⇌ Lead [periplasm]

824. Lead (Pb+2) ABC transporter, periplasmatic (PBtpp)
   ATP [cytosol] + H2O [cytosol] + Lead [cytosol] → ADP [cytosol] + H+ [cytosol] + Lead [periplasm] + phosphate [cytosol]

825. p-Cresol diffusion extracellular to periplasm (PCRESOLtex)
   p-Cresol [extracellular space] ⇌ p-Cresol [periplasm]

826. p-cresol transport via proton symport, periplasmatic (PCRESOLt2rpp)
   H+ [periplasm] + p-Cresol [periplasm] ⇌ H+ [cytosol] + p-Cresol [cytosol]

827. Protoheme diffusion extracellular to periplasm (PHEMEtex)
   Protoheme [extracellular space] ⇌ Protoheme [periplasm]

828. Heme transport via ABC system, periplasmatic (HEMEtipp)
   ATP [cytosol] + H2O [cytosol] + Protoheme [periplasm] → ADP [cytosol] + H+ [cytosol] + Protoheme [cytosol] + phosphate [cytosol]

829. L-phenylalanine diffusion extracellular to periplasm (PHE_Ltex)
   L-phenylalanine [extracellular space] ⇌ L-phenylalanine [periplasm]

830. L-phenylalanine transport via proton symport, periplasmatic (PHEt2pp)
   H+ [periplasm] + L-phenylalanine [periplasm] → H+ [cytosol] + L-phenylalanine [cytosol]

831. Transport of L-Phenylalanine  via Diffusion, periplasmatic (PHEtecpp)
   L-phenylalanine [periplasm] ⇌ L-phenylalanine [cytosol]

832. 3-(3-Hydroxyphenyl)Propionate Glucuronide diffusion extracellular to periplasm (PHPPA_GLCtex)
   3-(3-Hydroxyphenyl)Propionate Glucuronide [extracellular space] ⇌ 3-(3-Hydroxyphenyl)Propionate Glucuronide [periplasm]

833. Glucuronate transport in via proton symport 3-(3-Hydroxyphenyl)Propionate Glucuronide, periplasmatic (PHPPA_GLCt2pp)
   H+ [periplasm] + 3-(3-Hydroxyphenyl)Propionate Glucuronide [periplasm] → H+ [cytosol] + 3-(3-Hydroxyphenyl)Propionate Glucuronide [cytosol]

834. beta-glucuronidase reaction product export 3-(3-hydroxyphenyl)propionate, periplasmatic (PHPPAtepp)
   p-hydroxyphenylpropionic acid [cytosol] → p-hydroxyphenylpropionic acid [periplasm]

835. p-hydroxyphenylpropionic acid diffusion extracellular to periplasm (PHPPAtex)
   p-hydroxyphenylpropionic acid [extracellular space] ⇌ p-hydroxyphenylpropionic acid [periplasm]

836. Phenacetin Glucuronide diffusion extracellular to periplasm (PHTN_GLCtex)
   Phenacetin Glucuronide [extracellular space] ⇌ Phenacetin Glucuronide [periplasm]

837. Glucuronate transport in via proton symport Phenacetin Glucuronide, periplasmatic (PHTN_GLCt2pp)
   H+ [periplasm] + Phenacetin Glucuronide [periplasm] → H+ [cytosol] + Phenacetin Glucuronide [cytosol]

838. Pimelate diffusion extracellular to periplasm (PIMEtex)
   Pimelate [extracellular space] ⇌ Pimelate [periplasm]

839. pimelate transport via diffusion, reversible, periplasmatic (PIMEtrpp)
   Pimelate [periplasm] ⇌ Pimelate [cytosol]

840. phosphate transport via ABC system, periplasmatic (PIabcpp)
   ATP [cytosol] + H2O [cytosol] + phosphate [periplasm] → ADP [cytosol] + H+ [cytosol] + 2 phosphate [cytosol]

841. PIt6b irreversible, periplasmatic (PIt6bipp)
   H+ [periplasm] + phosphate [periplasm] → H+ [cytosol] + phosphate [cytosol]

842. PIt7ir, periplasmatic (PIt7irpp)
   3 Sodium [periplasm] + phosphate [periplasm] → 3 Sodium [cytosol] + phosphate [cytosol]

843. hydrogenphosphate diffusion extracellular to periplasm (PItex)
   phosphate [extracellular space] ⇌ phosphate [periplasm]

844. (R)-Pantothenate diffusion extracellular to periplasm (PNTO_Rtex)
   (R)-Pantothenate [extracellular space] ⇌ (R)-Pantothenate [periplasm]

845. Pantothenate sodium symporter, periplasmatic (PNTOt4pp)
   Sodium [periplasm] + (R)-Pantothenate [periplasm] → Sodium [cytosol] + (R)-Pantothenate [cytosol]

846. Propionate transport via proton symport reversible, periplasmatic (PPAt2rpp)
   H+ [cytosol] + Propionate [cytosol] ⇌ H+ [periplasm] + Propionate [periplasm]

847. propionate diffusion extracellular to periplasm (PPAtex)
   Propionate [extracellular space] ⇌ Propionate [periplasm]

848. Diphosphate export via proton symport, periplasmatic (PPIt2epp)
   H+ [cytosol] + Diphosphate [cytosol] → H+ [periplasm] + Diphosphate [periplasm]

849. Diphosphate diffusion extracellular to periplasm (PPItex)
   Diphosphate [extracellular space] ⇌ Diphosphate [periplasm]

850. Phenylpropanoate diffusion extracellular to periplasm (PPPNtex)
   Phenylpropanoate [extracellular space] ⇌ Phenylpropanoate [periplasm]

851. 3-phenylpropionate transport via proton symport, reversible, periplasmatic (PPPNt2rpp)
   H+ [periplasm] + Phenylpropanoate [periplasm] ⇌ H+ [cytosol] + Phenylpropanoate [cytosol]

852. Probenecid Acyl Beta-D-Glucuronide diffusion extracellular to periplasm (PROB_GLCtex)
   Probenecid Acyl Beta-D-Glucuronide [extracellular space] ⇌ Probenecid Acyl Beta-D-Glucuronide [periplasm]

853. Glucuronate transport in via proton symport Probenecid Acyl Beta-D-Glucuronide, periplasmatic (PROB_GLCt2pp)
   H+ [periplasm] + Probenecid Acyl Beta-D-Glucuronide [periplasm] → H+ [cytosol] + Probenecid Acyl Beta-D-Glucuronide [cytosol]

854. beta-glucuronidase reaction product export Probenecid, periplasmatic (PROBtepp)
   Probenecid [cytosol] → Probenecid [periplasm]

855. Probenecid diffusion extracellular to periplasm (PROBtex)
   Probenecid [extracellular space] ⇌ Probenecid [periplasm]

856. Prontosil Glucuronide diffusion extracellular to periplasm (PRONT_GLCtex)
   Prontosil Glucuronide [extracellular space] ⇌ Prontosil Glucuronide [periplasm]

857. Glucuronate transport in via proton symport Prontosil Glucuronide, periplasmatic (PRONT_GLCt2pp)
   H+ [periplasm] + Prontosil Glucuronide [periplasm] → H+ [cytosol] + Prontosil Glucuronide [cytosol]

858. beta-glucuronidase reaction product export Prontosil, periplasmatic (PRONTtepp)
   Prontosil [cytosol] → Prontosil [periplasm]

859. Prontosil diffusion extracellular to periplasm (PRONTtex)
   Prontosil [extracellular space] ⇌ Prontosil [periplasm]

860. Propranolol Glucuronide diffusion extracellular to periplasm (PROPL_GLCtex)
   Propranolol Glucuronide [extracellular space] ⇌ Propranolol Glucuronide [periplasm]

861. Glucuronate transport in via proton symport Propranolol Glucuronide, periplasmatic (PROPL_GLCt2pp)
   H+ [periplasm] + Propranolol Glucuronide [periplasm] → H+ [cytosol] + Propranolol Glucuronide [cytosol]

862. beta-glucuronidase reaction product export Propranolol, periplasmatic (PROPLtepp)
   Propranolol [cytosol] → Propranolol [periplasm]

863. Propranolol diffusion extracellular to periplasm (PROPLtex)
   Propranolol [extracellular space] ⇌ Propranolol [periplasm]

864. L-proline diffusion extracellular to periplasm (PRO_Ltex)
   L-proline [extracellular space] ⇌ L-proline [periplasm]

865. Transport of Proline via Pat4, periplasmatic (PROPAT4tepp)
   L-proline [periplasm] ⇌ L-proline [cytosol]

866. L-proline transport via ABC system, periplasmatic (PROabcpp)
   ATP [cytosol] + H2O [cytosol] + L-proline [periplasm] → ADP [cytosol] + H+ [cytosol] + phosphate [cytosol] + L-proline [cytosol]

867. L proline transport in via proton symport, periplasmatic (PROt2pp)
   H+ [periplasm] + L-proline [periplasm] → H+ [cytosol] + L-proline [cytosol]

868. Na+/Proline-L Symporter, periplasmatic (PROt4pp)
   Sodium [periplasm] + L-proline [periplasm] → Sodium [cytosol] + L-proline [cytosol]

869. Paroxetine Mii Glucuronide diffusion extracellular to periplasm (PRX_MII_GLCtex)
   Paroxetine Mii Glucuronide [extracellular space] ⇌ Paroxetine Mii Glucuronide [periplasm]

870. Glucuronate transport in via proton symport Paroxetine Mii Glucuronide, periplasmatic (PRX_MII_GLCt2pp)
   H+ [periplasm] + Paroxetine Mii Glucuronide [periplasm] → H+ [cytosol] + Paroxetine Mii Glucuronide [cytosol]

871. beta-glucuronidase reaction product export Paroxetine Mii, periplasmatic (PRX_MIItepp)
   Paroxetine Mii [cytosol] → Paroxetine Mii [periplasm]

872. Paroxetine Mii diffusion extracellular to periplasm (PRX_MIItex)
   Paroxetine Mii [extracellular space] ⇌ Paroxetine Mii [periplasm]

873. Paroxetine Mi Glucuronide diffusion extracellular to periplasm (PRX_MI_GLCtex)
   Paroxetine Mi Glucuronide [extracellular space] ⇌ Paroxetine Mi Glucuronide [periplasm]

874. Glucuronate transport in via proton symport Paroxetine Mi Glucuronide, periplasmatic (PRX_MI_GLCt2pp)
   H+ [periplasm] + Paroxetine Mi Glucuronide [periplasm] → H+ [cytosol] + Paroxetine Mi Glucuronide [cytosol]

875. beta-glucuronidase reaction product export Paroxetine Mi, periplasmatic (PRX_MItepp)
   Paroxetine Mi [cytosol] → Paroxetine Mi [periplasm]

876. Paroxetine Mi diffusion extracellular to periplasm (PRX_MItex)
   Paroxetine Mi [extracellular space] ⇌ Paroxetine Mi [periplasm]

877. pitavastatin-glucuronide diffusion extracellular to periplasm (PTVSTGLUCtex)
   pitavastatin-glucuronide [extracellular space] ⇌ pitavastatin-glucuronide [periplasm]

878. Glucuronate transport in via proton symport pitavastatin-glucuronide, periplasmatic (PTVSTGLUCt2pp)
   H+ [periplasm] + pitavastatin-glucuronide [periplasm] → H+ [cytosol] + pitavastatin-glucuronide [cytosol]

879. beta-glucuronidase reaction product export pitavastatin, periplasmatic (PTVSTtepp)
   pitavastatin [cytosol] → pitavastatin [periplasm]

880. pitavastatin diffusion extracellular to periplasm (PTVSTtex)
   pitavastatin [extracellular space] ⇌ pitavastatin [periplasm]

881. pravastatin glucuronide diffusion extracellular to periplasm (PVSGLUCtex)
   pravastatin glucuronide [extracellular space] ⇌ pravastatin glucuronide [periplasm]

882. Glucuronate transport in via proton symport pravastatin glucuronide, periplasmatic (PVSGLUCt2pp)
   H+ [periplasm] + pravastatin glucuronide [periplasm] → H+ [cytosol] + pravastatin glucuronide [cytosol]

883. beta-glucuronidase reaction product export pravastatin, periplasmatic (PVStepp)
   pravastatin [cytosol] → pravastatin [periplasm]

884. pravastatin diffusion extracellular to periplasm (PVStex)
   pravastatin [extracellular space] ⇌ pravastatin [periplasm]

885. Pyridoxamine diffusion extracellular to periplasm (PYDAMtex)
   Pyridoxamine [extracellular space] ⇌ Pyridoxamine [periplasm]

886. Pyridoxamine transport via ECF transporter, periplasmatic (PYDAMabcpp)
   ATP [cytosol] + H2O [cytosol] + Pyridoxamine [periplasm] → ADP [cytosol] + H+ [cytosol] + phosphate [cytosol] + Pyridoxamine [cytosol]

887. Pyridoxine diffusion extracellular to periplasm (PYDXNtex)
   Pyridoxine [extracellular space] ⇌ Pyridoxine [periplasm]

888. Pyridoxine transport via ECF transporter, periplasmatic (PYDXNabcpp)
   ATP [cytosol] + H2O [cytosol] + Pyridoxine [periplasm] → ADP [cytosol] + H+ [cytosol] + phosphate [cytosol] + Pyridoxine [cytosol]

889. Pyridoxal diffusion extracellular to periplasm (PYDXtex)
   Pyridoxal [extracellular space] ⇌ Pyridoxal [periplasm]

890. Pyridoxal transport via ECF transporter, periplasmatic (PYDXabcpp)
   ATP [cytosol] + H2O [cytosol] + Pyridoxal [periplasm] → ADP [cytosol] + H+ [cytosol] + phosphate [cytosol] + Pyridoxal [cytosol]

891. Ubiquinone-8 diffusion extracellular to periplasm (Q8tex)
   Ubiquinone-8 [extracellular space] ⇌ Ubiquinone-8 [periplasm]

892. Lactam N-Glucuronide Of R406 diffusion extracellular to periplasm (R406_GLCtex)
   Lactam N-Glucuronide Of R406 [extracellular space] ⇌ Lactam N-Glucuronide Of R406 [periplasm]

893. Glucuronate transport in via proton symport Lactam N-Glucuronide Of R406, periplasmatic (R406_GLCt2pp)
   H+ [periplasm] + Lactam N-Glucuronide Of R406 [periplasm] → H+ [cytosol] + Lactam N-Glucuronide Of R406 [cytosol]

894. beta-glucuronidase reaction product export R406, periplasmatic (R406tepp)
   R406 [cytosol] → R406 [periplasm]

895. R406 diffusion extracellular to periplasm (R406tex)
   R406 [extracellular space] ⇌ R406 [periplasm]

896. Glucuronide R529 diffusion extracellular to periplasm (R529_GLCtex)
   Glucuronide R529 [extracellular space] ⇌ Glucuronide R529 [periplasm]

897. Glucuronate transport in via proton symport Glucuronide R529, periplasmatic (R529_GLCt2pp)
   H+ [periplasm] + Glucuronide R529 [periplasm] → H+ [cytosol] + Glucuronide R529 [cytosol]

898. beta-glucuronidase reaction product export R529, periplasmatic (R529tepp)
   R529 [cytosol] → R529 [periplasm]

899. R529 diffusion extracellular to periplasm (R529tex)
   R529 [extracellular space] ⇌ R529 [periplasm]

900. R788 (Fostamatinib) diffusion extracellular to periplasm (R788tex)
   R788 (Fostamatinib) [extracellular space] ⇌ R788 (Fostamatinib) [periplasm]

901. regorafenib-N-?î?Ö-glucuronide diffusion extracellular to periplasm (REGFNB_GLCtex)
   regorafenib-N-ß-glucuronide [extracellular space] ⇌ regorafenib-N-ß-glucuronide [periplasm]

902. Glucuronate transport in via proton symport regorafenib-glucuronide, periplasmatic (REGFNB_GLCt2pp)
   H+ [periplasm] + regorafenib-N-ß-glucuronide [periplasm] → H+ [cytosol] + regorafenib-N-ß-glucuronide [cytosol]

903. beta-glucuronidase reaction product export regorafenib, periplasmatic (REGFNBtepp)
   Regorafenib [cytosol] → Regorafenib [periplasm]

904. Regorafenib diffusion extracellular to periplasm (REGFNBtex)
   Regorafenib [extracellular space] ⇌ Regorafenib [periplasm]

905. Repaglinide Acyl-Beta-D-Glucuronide diffusion extracellular to periplasm (REP_GLCtex)
   Repaglinide Acyl-Beta-D-Glucuronide [extracellular space] ⇌ Repaglinide Acyl-Beta-D-Glucuronide [periplasm]

906. Glucuronate transport in via proton symport Repaglinide Acyl-Beta-D-Glucuronide, periplasmatic (REP_GLCt2pp)
   H+ [periplasm] + Repaglinide Acyl-Beta-D-Glucuronide [periplasm] → H+ [cytosol] + Repaglinide Acyl-Beta-D-Glucuronide [cytosol]

907. beta-glucuronidase reaction product export Repaglinide, periplasmatic (REPtepp)
   Repaglinide [cytosol] → Repaglinide [periplasm]

908. Repaglinide diffusion extracellular to periplasm (REPtex)
   Repaglinide [extracellular space] ⇌ Repaglinide [periplasm]

909. Riboflavin diffusion extracellular to periplasm (RIBFLVtex)
   Riboflavin [extracellular space] ⇌ Riboflavin [periplasm]

910. riboflavin transport in via proton symport reversible, periplasmatic (RIBFLVt2rpp)
   H+ [periplasm] + Riboflavin [periplasm] ⇌ H+ [cytosol] + Riboflavin [cytosol]

911. D-ribose diffusion extracellular to periplasm (RIB_Dtex)
   D-ribose [extracellular space] ⇌ D-ribose [periplasm]

912. D-ribose transport via ABC system, periplasmatic (RIBabcpp), EC 3.6.3.17
   ATP [cytosol] + H2O [cytosol] + D-ribose [periplasm] → ADP [cytosol] + H+ [cytosol] + phosphate [cytosol] + D-ribose [cytosol]

913. D-ribose transport out via ABC system, periplasmatic (RIBABCtepp)
   ATP [cytosol] + H2O [cytosol] + D-ribose [cytosol] → ADP [cytosol] + H+ [cytosol] + phosphate [cytosol] + D-ribose [periplasm]

914. SKF 104557 Carbamyl Glucuronide diffusion extracellular to periplasm (RPN_104557_CB_GLCtex)
   SKF 104557 Carbamyl Glucuronide [extracellular space] ⇌ SKF 104557 Carbamyl Glucuronide [periplasm]

915. Glucuronate transport in via proton symport SKF 104557 Carbamyl Glucuronide, periplasmatic (RPN_104557_CB_GLCt2pp)
   H+ [periplasm] + SKF 104557 Carbamyl Glucuronide [periplasm] → H+ [cytosol] + SKF 104557 Carbamyl Glucuronide [cytosol]

916. beta-glucuronidase reaction product export SKF 104557  (N-Despropyl Ropinirole), periplasmatic (RPN_104557tepp)
   SKF 104557 (N-Despropyl Ropinirole) [cytosol] → SKF 104557 (N-Despropyl Ropinirole) [periplasm]

917. SKF 104557  (N-Despropyl Ropinirole) diffusion extracellular to periplasm (RPN_104557tex)
   SKF 104557 (N-Despropyl Ropinirole) [extracellular space] ⇌ SKF 104557 (N-Despropyl Ropinirole) [periplasm]

918. SKF 96990 Glucuronide diffusion extracellular to periplasm (RPN_96990_GLCtex)
   SKF 96990 Glucuronide [extracellular space] ⇌ SKF 96990 Glucuronide [periplasm]

919. Glucuronate transport in via proton symport SKF 96990 Glucuronide, periplasmatic (RPN_96990_GLCt2pp)
   H+ [periplasm] + SKF 96990 Glucuronide [periplasm] → H+ [cytosol] + SKF 96990 Glucuronide [cytosol]

920. beta-glucuronidase reaction product export SKF 96990, periplasmatic (RPN_96990tepp)
   SKF 96990 [cytosol] → SKF 96990 [periplasm]

921. SKF 96990 diffusion extracellular to periplasm (RPN_96990tex)
   SKF 96990 [extracellular space] ⇌ SKF 96990 [periplasm]

922. SKF 89124 Glucuronide diffusion extracellular to periplasm (RPN_OH_GLCtex)
   SKF 89124 Glucuronide [extracellular space] ⇌ SKF 89124 Glucuronide [periplasm]

923. Glucuronate transport in via proton symport SKF 89124 Glucuronide, periplasmatic (RPN_OH_GLCt2pp)
   H+ [periplasm] + SKF 89124 Glucuronide [periplasm] → H+ [cytosol] + SKF 89124 Glucuronide [cytosol]

924. beta-glucuronidase reaction product export Hydroxy Ropinirole, periplasmatic (RPN_OHtepp)
   Hydroxy Ropinirole [cytosol] → Hydroxy Ropinirole [periplasm]

925. Hydroxy Ropinirole diffusion extracellular to periplasm (RPN_OHtex)
   Hydroxy Ropinirole [extracellular space] ⇌ Hydroxy Ropinirole [periplasm]

926. rosuvastatin-glucuronide diffusion extracellular to periplasm (RSVGLUCtex)
   rosuvastatin-glucuronide [extracellular space] ⇌ rosuvastatin-glucuronide [periplasm]

927. Glucuronate transport in via proton symport rosuvastatin-glucuronide, periplasmatic (RSVGLUCt2pp)
   H+ [periplasm] + rosuvastatin-glucuronide [periplasm] → H+ [cytosol] + rosuvastatin-glucuronide [cytosol]

928. beta-glucuronidase reaction product export rosuvastatin, periplasmatic (RSVtepp)
   rosuvastatin [cytosol] → rosuvastatin [periplasm]

929. rosuvastatin diffusion extracellular to periplasm (RSVtex)
   rosuvastatin [extracellular space] ⇌ rosuvastatin [periplasm]

930. R-6-Hydroxywarfarin Glucuronate diffusion extracellular to periplasm (R_6OH_WARF_GLCtex)
   R-6-Hydroxywarfarin Glucuronate [extracellular space] ⇌ R-6-Hydroxywarfarin Glucuronate [periplasm]

931. Glucuronate transport in via proton symport R-6-Hydroxywarfarin Glucuronate, periplasmatic (R_6OH_WARF_GLCt2pp)
   R-6-Hydroxywarfarin Glucuronate [periplasm] + H+ [periplasm] → R-6-Hydroxywarfarin Glucuronate [cytosol] + H+ [cytosol]

932. beta-glucuronidase reaction product export R-6-Hydroxywarfarin, periplasmatic (R_6OH_WARFtepp)
   R-6-Hydroxywarfarin [cytosol] → R-6-Hydroxywarfarin [periplasm]

933. R-6-Hydroxywarfarin diffusion extracellular to periplasm (R_6OH_WARFtex)
   R-6-Hydroxywarfarin [extracellular space] ⇌ R-6-Hydroxywarfarin [periplasm]

934. R-7-Hydroxy Warfarin Glucuronate diffusion extracellular to periplasm (R_7OH_WARF_GLCtex)
   R-7-Hydroxy Warfarin Glucuronate [extracellular space] ⇌ R-7-Hydroxy Warfarin Glucuronate [periplasm]

935. Glucuronate transport in via proton symport R-7-Hydroxy Warfarin Glucuronate, periplasmatic (R_7OH_WARF_GLCt2pp)
   R-7-Hydroxy Warfarin Glucuronate [periplasm] + H+ [periplasm] → R-7-Hydroxy Warfarin Glucuronate [cytosol] + H+ [cytosol]

936. beta-glucuronidase reaction product export R-7-Hydroxywarfarin, periplasmatic (R_7OH_WARFtepp)
   R-7-Hydroxywarfarin [cytosol] → R-7-Hydroxywarfarin [periplasm]

937. R-7-Hydroxywarfarin diffusion extracellular to periplasm (R_7OH_WARFtex)
   R-7-Hydroxywarfarin [extracellular space] ⇌ R-7-Hydroxywarfarin [periplasm]

938. R-8-Hydroxywarfarin Glucuronate diffusion extracellular to periplasm (R_8OH_WARF_GLCtex)
   R-8-Hydroxywarfarin Glucuronate [extracellular space] ⇌ R-8-Hydroxywarfarin Glucuronate [periplasm]

939. Glucuronate transport in via proton symport R-8-Hydroxywarfarin Glucuronate, periplasmatic (R_8OH_WARF_GLCt2pp)
   R-8-Hydroxywarfarin Glucuronate [periplasm] + H+ [periplasm] → R-8-Hydroxywarfarin Glucuronate [cytosol] + H+ [cytosol]

940. beta-glucuronidase reaction product export R-8-Hydroxywarfarin, periplasmatic (R_8OH_WARFtepp)
   R-8-Hydroxywarfarin [cytosol] → R-8-Hydroxywarfarin [periplasm]

941. R-8-Hydroxywarfarin diffusion extracellular to periplasm (R_8OH_WARFtex)
   R-8-Hydroxywarfarin [extracellular space] ⇌ R-8-Hydroxywarfarin [periplasm]

942. Salicin diffusion extracellular to periplasm (SALCNtex)
   Salicin [extracellular space] ⇌ Salicin [periplasm]

943. salicin transport via PEP:Pyr PTS, periplasmatic (SALCptspp)
   Phosphoenolpyruvate [cytosol] + Salicin [periplasm] → Pyruvate [cytosol] + Salicin 6-phosphate [cytosol]

944. D-glucitol diffusion extracellular to periplasm (SBT_Dtex)
   D-glucitol [extracellular space] ⇌ D-glucitol [periplasm]

945. D sorbitol transport via PEPPyr PTS, periplasmatic (SBTptspp)
   Phosphoenolpyruvate [cytosol] + D-glucitol [periplasm] → Pyruvate [cytosol] + D-Sorbitol 6-phosphate [cytosol]

946. beta-glucuronidase reaction product export Sb-611855 (Intermediate Of M3), periplasmatic (SB_611855tepp)
   Sb-611855 (Intermediate Of M3) [cytosol] → Sb-611855 (Intermediate Of M3) [periplasm]

947. Sb-611855 (Intermediate Of M3) diffusion extracellular to periplasm (SB_611855tex)
   Sb-611855 (Intermediate Of M3) [extracellular space] ⇌ Sb-611855 (Intermediate Of M3) [periplasm]

948. beta-glucuronidase reaction product export Sb_Y (Intermediate Of M4), periplasmatic (SB_Ytepp)
   Sb_Y (Intermediate Of M4) [cytosol] → Sb_Y (Intermediate Of M4) [periplasm]

949. Sb_Y (Intermediate Of M4) diffusion extracellular to periplasm (SB_Ytex)
   Sb_Y (Intermediate Of M4) [extracellular space] ⇌ Sb_Y (Intermediate Of M4) [periplasm]

950. SCH 488128 diffusion extracellular to periplasm (SCH_488128tex)
   SCH 488128 [extracellular space] ⇌ SCH 488128 [periplasm]

951. Glucuronate transport in via proton symport SCH 488128, periplasmatic (SCH_488128t2pp)
   H+ [periplasm] + SCH 488128 [periplasm] → H+ [cytosol] + SCH 488128 [cytosol]

952. SCH 57871 Glucuronide diffusion extracellular to periplasm (SCH_57871_GLCtex)
   SCH 57871 Glucuronide [extracellular space] ⇌ SCH 57871 Glucuronide [periplasm]